One subsystem of 1496.5705.PATRIC.KEGGprot.bhi (csbl/cdifficile_diet_interactions), a genome-scale metabolic model of an organism or community that the file does not name: 6 reactions and 1 gene.
The model file names no subsystems; reactions are grouped by the subsystem or pathway that their identifiers have in BiGG, VMH, KEGG or MetaCyc, so a group may be only a fragment of its pathway.
Gene identifiers with a prefix, such as cdf:CD630_09900, appear to be sequence matches in KEGG and can belong to other species.

1. 2-(2'-methylthio)ethylmalate hydroxymutase, EC 5.4.4.-
   2-(2'-Methylthio)ethylmalate <=> 3-(2'-Methylthio)ethylmalate  (cytosol)
   Genes: cdf:CD630_09900

2. 2-(3'-methylthio)heptylmalate hydroxymutase, EC 5.4.4.-
   2-(7'-Methylthio)heptylmalate <=> 3-(7'-Methylthio)heptylmalate  (cytosol)
   Genes: cdf:CD630_09900

3. 2-(3'-methylthio)butylmalate hydroxymutase, EC 5.4.4.-
   2-(4'-Methylthio)butylmalate <=> 3-(4'-Methylthio)butylmalate  (cytosol)
   Genes: cdf:CD630_09900

4. 2-(3'-methylthio)pentylmalate hydroxymutase, EC 5.4.4.-
   2-(5'-Methylthio)pentylmalate <=> 3-(5'-Methylthio)pentylmalate  (cytosol)
   Genes: cdf:CD630_09900

5. 2-(3'-methylthio)hexylmalate hydroxymutase, EC 5.4.4.-
   2-(6'-Methylthio)hexylmalate <=> 3-(6'-Methylthio)hexylmalate  (cytosol)
   Genes: cdf:CD630_09900

6. 2-(3'-methylthio)propylmalate hydroxymutase, EC 5.4.4.-
   2-(3'-Methylthio)propylmalate <=> 3-(3'-Methylthio)propylmalate  (cytosol)
   Genes: cdf:CD630_09900

Subsystem: Glucosinolate biosynthesis